# De Novo Triacylglycerol Biosynthesis TG(i-20:0/i-12:0/i-14:0) (SMP0111195, PW112238)

Organism: Bos taurus
Category: Metabolic
Propagated by homology from PW041283

## Summary
A triglyceride (TG, triacylglycerol, TAG, or triacylglyceride) is an ester derived from glycerol and three fatty acids. Triglycerides are the main constituents of body fat in humans and other animals, as well as vegetable fat. They are also present in the blood to enable the bidirectional transference of adipose fat and blood glucose from the liver, and are a major component of human skin oils (Wikipedia). De novo biosynthesis of triglycerides is also known as the phosphatidic acid pathway, and it is mainly associated with the liver and adipose tissue. All membrane-localized enzymes are coloured dark green in the image. First, dihydroxyacetone phosphate (or glycerone phosphate) from glycolysis is used by the cytosolic enzyme glycerol-3-phosphate dehydrogenase [NAD(+)] to synthesize sn-glycerol 3-phosphate. Second, the mitochondrial outer membrane enzyme glycerol-3-phosphate acyltransferase esterifies an acyl-group to the sn-1 position of sn-glycerol 3-phosphate to form 1-acyl-sn-glycerol 3-phosphate (lysophosphatidic acid or LPA). The next three steps are localized to the endoplasmic reticulum membrane. The enzyme 1-acyl-sn-glycerol-3-phosphate acyltransferase converts LPA into phosphatidic acid (1,2-diacyl-sn-glycerol 3-phosphate) by esterifying an acyl-group to the sn-2 position of the glycerol backbone. Next, magnesium-dependent phosphatidate phosphatase catalyzes the conversion of phosphatidic acid into diacylglycerol. Last, the enzyme diacylglycerol O-acyltransferase synthesizes triacylglycerol from diacylglycerol and a fatty acyl-CoA.

## Steps
1. NADH + Dihydroxyacetone phosphate + Hydrogen Ion => NAD + Glycerol 3-phosphate; catalysed by Glycerol-3-phosphate dehydrogenase [NAD(+)], cytoplasmic (GPD1)
2. Isoeicosanoyl-CoA + Glycerol 3-phosphate => Coenzyme A + LPA(i-20:0/0:0); catalysed by Dihydroxyacetone phosphate acyltransferase (GNPAT)
3. Transport: LPA(i-20:0/0:0) [Mitochondrial Outer Membrane] => LPA(i-20:0/0:0) [Endoplasmic Reticulum Membrane]
4. LPA(i-20:0/0:0) + Isododecanoyl-CoA => Coenzyme A + PA(i-20:0/i-12:0); catalysed by 1-acyl-sn-glycerol-3-phosphate acyltransferase alpha (AGPAT1)
5. PA(i-20:0/i-12:0) + Water => DG(i-20:0/i-12:0/0:0) + Phosphate; catalysed by Lipin 1 (LPIN1)
6. DG(i-20:0/i-12:0/0:0) + Isotetradecanoyl-CoA => TG(i-20:0/i-12:0/i-14:0) + Coenzyme A; catalysed by Diacylglycerol O-acyltransferase 1 (DGAT1)

## Linked pathways
Glycolysis via Dihydroxyacetone phosphate

## Proteins
Glycerol-3-phosphate dehydrogenase [NAD(+)], cytoplasmic (GPD1, Q5EA88); Dihydroxyacetone phosphate acyltransferase (GNPAT, A4IF87); Lipin 1 (LPIN1, E1BPE8); Diacylglycerol O-acyltransferase 1 (DGAT1, Q8MK44); 1-acyl-sn-glycerol-3-phosphate acyltransferase alpha (AGPAT1, Q95JH2)

## Metabolites
Coenzyme A; DG(i-20:0/i-12:0/0:0); Dihydroxyacetone phosphate; Glycerol 3-phosphate; Hydrogen Ion; Isododecanoyl-CoA; Isoeicosanoyl-CoA; Isotetradecanoyl-CoA; LPA(i-20:0/0:0); NAD; NADH; PA(i-20:0/i-12:0); Phosphate; TG(i-20:0/i-12:0/i-14:0); Water

## References
PMID 8944226